Urea cycle in Salmonella enterica subsp enterica serovar Enteritidis str 638970 15
Subsystem of AGORA2 Salmonella enterica subsp enterica serovar Enteritidis str 638970 15, a genome-scale metabolic model of Salmonella enterica subsp enterica serovar Enteritidis str 638970 15, version 2.01. It holds 7 reactions and 10 genes.

1. N-acetylglutamate synthase, EC 2.3.1.1
   Acetyl-CoA + L-glutamate => N-acetyl-L-glutamate(2-) + CoA + H+  (cytosol)
   Genes: 938147.3.4042_1.peg
   MetaNetX MNXR30582

2. Acetylornithine deacetylase, reversible, EC 3.5.1.14, 3.5.1.16
   N(2)-acetyl-L-ornithine + H2O <=> Acetate + Ornithine  (cytosol)
   Genes: 938147.3.23_8.peg or 938147.3.2851_10.peg or 938147.3.3828_14.peg
   MetaNetX MNXR30607

3. ornithine carbamoyltransferase, EC 2.1.3.3
   Carbamoyl phosphate + Ornithine <=> L-citrulline + H+ + phosphate  (cytosol)
   Genes: 938147.3.502_21.peg or 938147.3.508_21.peg
   MetaNetX MNXR51003

4. Ornithine Decarboxylase, EC 4.1.1.17
   H+ + Ornithine => CO2 + Putrescine  (cytosol)
   Genes: SEEE7015_RS28090 or SEEE7015_RS43895
   Rhea 22967; KEGG R00670; MetaNetX MNXR102209

5. Spermidine Synthase, EC 2.5.1.16
   S-Adenosylmethioninamine + Putrescine => 5-Methylthioadenosine + H+ + Spermidine  (cytosol)
   Genes: SEEE7015_RS45680
   KEGG R01920; MetaNetX MNXR95860

6. N-acetyl-g-glutamyl-phosphate reductase, EC 1.2.1.38
   2-acetamido-5-oxopentanoate + NADP+ + phosphate <=> N-acetyl-L-gamma-glutamyl phosphate(3-) + H+ + NADPH  (cytosol)
   Genes: 938147.3.2059.peg
   MetaNetX MNXR571

7. L-Glutamate 5-Semialdehyde Dehydratase (Spontaneous)
   L-Glutamate 5-semialdehyde => 1-Pyrroline-5-carboxylate + H2O + H+  (cytosol)
   Rhea 28237; KEGG R03314; MetaNetX MNXR99897